Pathway: Biosynthesis of secondary metabolites - Bordetella pseudohinzii (part 2 of 2)
KEGG pathway bpdz01110
Organism: Bordetella pseudohinzii (Prokaryotes > Bacteria > Betaproteobacteria > Bordetella)
Genes are placed on KEGG's reference pathway by orthology. The organism may not use every step.

Further reactions:
Prephenate <=> L-Arogenate. Oxaloacetate + L-Arogenate <=> L-Aspartate + Prephenate (R01731, EC 2.6.1.57). Catalysed by aromatic-amino-acid transaminase: BBN53_12465.
L-Arogenate <=> L-Phenylalanine. L-Arogenate <=> L-Phenylalanine + H2O + CO2 (R00691, EC 4.2.1.51). Catalysed by chorismate mutase / prephenate dehydratase: BBN53_06620, BBN53_13735.
L-Glutamate + L-Cysteine => gamma-L-Glutamyl-L-cysteine. ATP + L-Glutamate + L-Cysteine <=> ADP + Orthophosphate + gamma-L-Glutamyl-L-cysteine (R00894, EC 6.3.2.2). Catalysed by glutamate---cysteine ligase: BBN53_01605.
L-Histidine => Hercynine. L-Histidine + 3 S-Adenosyl-L-methionine + H+ <=> Hercynine + 3 S-Adenosyl-L-homocysteine (R01169, EC 2.1.1.44). Catalysed by L-histidine Nalpha-methyltransferase: BBN53_07640.
trans,trans-Farnesyl diphosphate <=> di-trans,poly-cis-Undecaprenyl diphosphate. trans,trans-Farnesyl diphosphate + 8 Isopentenyl diphosphate <=> di-trans,poly-cis-Undecaprenyl diphosphate + 8 Diphosphate (R06447, EC 2.5.1.31). Catalysed by undecaprenyl diphosphate synthase: BBN53_09050.
trans,trans-Farnesyl diphosphate <=> all-trans-Octaprenyl diphosphate. trans,trans-Farnesyl diphosphate + 5 Isopentenyl diphosphate <=> all-trans-Octaprenyl diphosphate + 5 Diphosphate (R09248, EC 2.5.1.90). Catalysed by octaprenyl-diphosphate synthase: BBN53_19205.
S-Farnesyl protein <=> Protein C-terminal S-farnesyl-L-cysteine. S-Farnesyl protein + H2O <=> Protein C-terminal S-farnesyl-L-cysteine + Peptide (R09845, EC 3.4.24.84). Catalysed by STE24 endopeptidase: BBN53_06790.
Acyl-carrier protein + Malonyl-CoA <=> Malonyl-[acyl-carrier protein]. Malonyl-CoA + Acyl-carrier protein <=> CoA + Malonyl-[acyl-carrier protein] (R01626, EC 2.3.1.39). Catalysed by [acyl-carrier-protein] S-malonyltransferase: BBN53_05945.
Acetyl-CoA <=> Malonyl-CoA. ATP + Acetyl-CoA + HCO3- <=> ADP + Orthophosphate + Malonyl-CoA (R00742, EC 6.4.1.2). Catalysed by acetyl-CoA carboxylase, biotin carboxylase subunit: BBN53_02520, BBN53_09480; acetyl-CoA carboxylase carboxyl transferase subunit alpha: BBN53_15610; acetyl-CoA carboxylase carboxyl transferase subunit beta: BBN53_05875; acetyl-CoA carboxylase biotin carboxyl carrier protein: BBN53_02515, BBN53_09485.
Acetaldehyde <=> Acetate. Acetaldehyde + NAD+ + H2O <=> Acetate + NADH + H+ (R00710, EC 1.2.1.3). Catalysed by aldehyde dehydrogenase (NAD+): BBN53_00255, BBN53_09670.
Acetate <=> Acetyl-CoA. ATP + Acetate + CoA <=> AMP + Diphosphate + Acetyl-CoA (R00235, EC 6.2.1.1). Catalysed by acetyl-CoA synthetase: BBN53_06085, BBN53_06210, BBN53_09585.
Propanoyl-CoA + Acetyl-CoA <=> 2-Methylacetoacetyl-CoA. Propanoyl-CoA + Acetyl-CoA <=> CoA + 2-Methylacetoacetyl-CoA (R00927, EC 2.3.1.16). Catalysed by acetyl-CoA acyltransferase: BBN53_11460, BBN53_13590, BBN53_15495.
Malonyl-CoA <=> Dodecanoyl-[acyl-carrier protein]. Malonyl-CoA + Acetyl-CoA <=> Dodecanoyl-[acyl-carrier protein] (R11671). Catalysed by 3-oxoacyl-[acyl-carrier protein] reductase: fabG (BBN53_05950), BBN53_06540, fabG (BBN53_09665), BBN53_11670, BBN53_13140, BBN53_15015, BBN53_15360, BBN53_16290, BBN53_17450, BBN53_18300, BBN53_18545, BBN53_19080, BBN53_19435; enoyl-[acyl-carrier protein] reductase I: BBN53_02965, BBN53_14340; [acyl-carrier-protein] S-malonyltransferase: BBN53_05945.
4-Hydroxybenzoyl-CoA <=> 4-Hydroxybenzoate. 4-Hydroxybenzoyl-CoA + H2O <=> 4-Hydroxybenzoate + CoA (R01301, EC 3.1.2.23). Catalysed by 4-hydroxybenzoyl-CoA thioesterase: BBN53_02405.
L-Aspartate <=> Oxaloacetate. L-Aspartate + 2-Oxoglutarate <=> Oxaloacetate + L-Glutamate (R00355, EC 2.6.1.1). Catalysed by aspartate aminotransferase: BBN53_18945.
Pyruvate <=> Phosphoenolpyruvate. ATP + Pyruvate + H2O <=> AMP + Phosphoenolpyruvate + Orthophosphate (R00199, EC 2.7.9.2). Catalysed by pyruvate, water dikinase: BBN53_09120.
Pyruvate <=> Phosphoenolpyruvate. ATP + Pyruvate <=> ADP + Phosphoenolpyruvate (R00200, EC 2.7.1.40). Catalysed by pyruvate kinase: BBN53_03865.
Pyruvate <=> Acetyl-CoA. Pyruvate + CoA + NAD+ <=> Acetyl-CoA + CO2 + NADH + H+ (R00209, EC 1.2.1.104). Catalysed by pyruvate dehydrogenase E1 component: BBN53_06315, BBN53_08655; dihydrolipoyl dehydrogenase: BBN53_06335, BBN53_08665, BBN53_10880; pyruvate dehydrogenase E2 component (dihydrolipoyllysine-residue acetyltransferase): BBN53_08660.
Oxaloacetate <=> Phosphoenolpyruvate. GTP + Oxaloacetate <=> GDP + Phosphoenolpyruvate + CO2 (R00431, EC 4.1.1.32). Catalysed by phosphoenolpyruvate carboxykinase (GTP): BBN53_11265.
Oxaloacetate <=> Phosphoenolpyruvate. ITP + Oxaloacetate <=> IDP + Phosphoenolpyruvate + CO2 (R00726, EC 4.1.1.32). Catalysed by phosphoenolpyruvate carboxykinase (GTP): BBN53_11265.
4-Coumarate <=> 4-Hydroxystyrene. 4-Coumarate <=> 4-Hydroxystyrene + CO2 (R02952, EC 4.1.1.102). Catalysed by flavin prenyltransferase: BBN53_19150.
Sinapyl alcohol <=> Syringyl lignin (R03919, EC 1.11.1.21). Catalysed by catalase-peroxidase: BBN53_20800.
L-Tyrosine <=> 3-(4-Hydroxyphenyl)pyruvate. L-Tyrosine + 2-Oxoglutarate <=> 3-(4-Hydroxyphenyl)pyruvate + L-Glutamate (R00734, EC 2.6.1.1, 2.6.1.57, 2.6.1.9). Catalysed by aspartate aminotransferase: BBN53_18945; histidinol-phosphate aminotransferase: BBN53_00675, BBN53_05380, BBN53_06625; aromatic-amino-acid transaminase: BBN53_12465.
Coniferyl alcohol <=> Guaiacyl lignin (R02596, EC 1.11.1.21). Catalysed by catalase-peroxidase: BBN53_20800.
4-Coumaryl alcohol <=> p-Hydroxyphenyl lignin (R04007, EC 1.11.1.21). Catalysed by catalase-peroxidase: BBN53_20800.
Dimethylallyl diphosphate <=> tRNA containing 6-isopentenyladenosine. Dimethylallyl diphosphate + tRNA adenine <=> Diphosphate + tRNA containing 6-isopentenyladenosine (R01122, EC 2.5.1.75). Catalysed by tRNA dimethylallyltransferase: BBN53_03985.
Dimethylallyl diphosphate <=> 1-Hydroxy-2-methyl-2-butenyl 4-diphosphate. Dimethylallyl diphosphate + 2 Oxidized ferredoxin + H2O <=> 1-Hydroxy-2-methyl-2-butenyl 4-diphosphate + 2 Reduced ferredoxin + 2 H+ (R08210, EC 1.17.7.4). Catalysed by 4-hydroxy-3-methylbut-2-en-1-yl diphosphate reductase: BBN53_14955.
2-Oxoglutarate <=> Succinyl-CoA. 2-Oxoglutarate + CoA + NAD+ <=> Succinyl-CoA + CO2 + NADH + H+ (R08549, EC 1.2.1.105). Catalysed by 2-oxoglutarate dehydrogenase E1 component: BBN53_06325; dihydrolipoyl dehydrogenase: BBN53_06335, BBN53_08665, BBN53_10880; 2-oxoglutarate dehydrogenase E2 component (dihydrolipoamide succinyltransferase): BBN53_06330.
L-Glutamate <=> 2-Oxoglutarate. 2 L-Glutamate + NADP+ <=> L-Glutamine + 2-Oxoglutarate + NADPH + H+ (R00114, EC 1.4.1.13). Catalysed by glutamate synthase (NADPH) large chain: BBN53_00745; glutamate synthase (NADPH) small chain: gltD (BBN53_00740).
L-Glutamate <=> L-Glutamyl 5-phosphate. ATP + L-Glutamate <=> ADP + L-Glutamyl 5-phosphate (R00239, EC 2.7.2.11). Catalysed by glutamate 5-kinase: BBN53_19225.
L-Glutamate <=> N-Acetyl-L-glutamate. Acetyl-CoA + L-Glutamate <=> CoA + N-Acetyl-L-glutamate (R00259, EC 2.3.1.1). Catalysed by glutamate N-acetyltransferase / amino-acid N-acetyltransferase: BBN53_02315; amino-acid N-acetyltransferase: BBN53_07010.
N-Acetyl-L-glutamate <=> N-Acetyl-L-glutamate 5-phosphate. ATP + N-Acetyl-L-glutamate <=> ADP + N-Acetyl-L-glutamate 5-phosphate (R02649, EC 2.7.2.8). Catalysed by acetylglutamate kinase: BBN53_01795.
L-Glutamate + L-Aspartate 4-semialdehyde <=> 2-Oxoglutarate + L-2,4-Diaminobutanoate (R06977, EC 2.6.1.76). Catalysed by diaminobutyrate-2-oxoglutarate transaminase: BBN53_05220.
Uroporphyrinogen I <=> Coproporphyrinogen I. Uroporphyrinogen I <=> Coproporphyrinogen I + 4 CO2 (R04972, EC 4.1.1.37). Catalysed by uroporphyrinogen decarboxylase: BBN53_01480.
Heme <=> Heme O. Heme + H2O + trans,trans-Farnesyl diphosphate <=> Heme O + Diphosphate (R07411, EC 2.5.1.141). Catalysed by heme o synthase: BBN53_00835.
Heme O <=> Heme A. Heme O + H2O + 2 Acceptor <=> Heme A + 2 Reduced acceptor (R07412, EC 1.17.99.9). Catalysed by heme a synthase: BBN53_00830.
3-Phospho-D-glycerate <=> 3-Phospho-D-glyceroyl phosphate. ATP + 3-Phospho-D-glycerate <=> ADP + 3-Phospho-D-glyceroyl phosphate (R01512, EC 2.7.2.3). Catalysed by phosphoglycerate kinase: BBN53_14350.
3-Phospho-D-glycerate <=> 3-Phosphonooxypyruvate. 3-Phospho-D-glycerate + NAD+ <=> 3-Phosphonooxypyruvate + NADH + H+ (R01513, EC 1.1.1.95). Catalysed by D-3-phosphoglycerate dehydrogenase / 2-oxoglutarate reductase: BBN53_01995, BBN53_09745, BBN53_14475, BBN53_18720.
L-Serine <=> Pyruvate. L-Serine <=> Pyruvate + Ammonia (R00220, EC 4.3.1.17, 4.3.1.19). Catalysed by L-serine dehydratase: BBN53_05140; threonine dehydratase: BBN53_01950, BBN53_10015, BBN53_16375.
L-Serine <=> O-Phospho-L-serine. O-Phospho-L-serine + H2O <=> L-Serine + Orthophosphate (R00582, EC 3.1.3.3). Catalysed by phosphoserine phosphatase: BBN53_05640, BBN53_18780.
O-Phospho-L-serine <=> 3-Phosphonooxypyruvate. O-Phospho-L-serine + 2-Oxoglutarate <=> 3-Phosphonooxypyruvate + L-Glutamate (R04173, EC 2.6.1.52). Catalysed by phosphoserine aminotransferase: BBN53_06615.
L-Cystathionine <=> L-Homocysteine. L-Cystathionine + H2O <=> L-Homocysteine + Ammonia + Pyruvate (R01286, EC 4.4.1.13). Catalysed by cysteine-S-conjugate beta-lyase: BBN53_00370.
L-Homocysteine <=> L-Methionine. 5-Methyltetrahydrofolate + L-Homocysteine <=> Tetrahydrofolate + L-Methionine (R00946, EC 2.1.1.13). Catalysed by 5-methyltetrahydrofolate--homocysteine methyltransferase: BBN53_02160.
2-(2'-Methylthio)ethylmalic acid <=> 3-(2'-Methylthio)ethylmalic acid (R08620, EC 4.2.1.170). Catalysed by 3-isopropylmalate/(R)-2-methylmalate dehydratase large subunit: BBN53_09890, BBN53_12835, BBN53_13830, BBN53_19785.
2-Oxo-5-methylthiopentanoic acid <=> Homomethionine. 2-Oxo-5-methylthiopentanoic acid + L-Amino acid <=> Homomethionine + 2-Oxo acid (R08622, EC 2.6.1.-). Catalysed by branched-chain amino acid aminotransferase: BBN53_04450.
L-Homocysteine <=> L-Methionine. 5-Methyltetrahydropteroyltri-L-glutamate + L-Homocysteine <=> Tetrahydropteroyltri-L-glutamate + L-Methionine (R04405, EC 2.1.1.14). Catalysed by 5-methyltetrahydropteroyltriglutamate--homocysteine methyltransferase: BBN53_01060, BBN53_13030.
D-Glycerate <=> 2-Phospho-D-glycerate. D-Glycerate + ATP <=> 2-Phospho-D-glycerate + ADP (R08572, EC 2.7.1.165). Catalysed by glycerate 2-kinase: BBN53_03860.
2-Phospho-D-glycerate <=> Phosphoenolpyruvate. 2-Phospho-D-glycerate <=> Phosphoenolpyruvate + H2O (R00658, EC 4.2.1.11). Catalysed by enolase 1/2/3: BBN53_06185.
2-Phospho-D-glycerate <=> 3-Phospho-D-glycerate (R01518, EC 5.4.2.11). Catalysed by 2,3-bisphosphoglycerate-dependent phosphoglycerate mutase: gpmA (BBN53_19300); 2,3-bisphosphoglycerate-dependent phosphoglycerate mutase: BBN53_13950.
Ammonia <=> L-Glutamine. L-Glutamine + H2O <=> L-Glutamate + Ammonia (R00256, EC 6.3.5.5). Catalysed by carbamoyl-phosphate synthase large subunit: BBN53_13965; carbamoyl-phosphate synthase small subunit: BBN53_13970.
L-Proline <=> (S)-1-Pyrroline-5-carboxylate. L-Proline + NAD+ <=> (S)-1-Pyrroline-5-carboxylate + NADH + H+ (R01248, EC 1.5.1.2). Catalysed by pyrroline-5-carboxylate reductase: BBN53_10455.
L-Proline <=> (S)-1-Pyrroline-5-carboxylate. L-Proline + NADP+ <=> (S)-1-Pyrroline-5-carboxylate + NADPH + H+ (R01251, EC 1.5.1.2). Catalysed by pyrroline-5-carboxylate reductase: BBN53_10455.
L-Proline <=> (S)-1-Pyrroline-5-carboxylate. L-Proline + Quinone <=> (S)-1-Pyrroline-5-carboxylate + Hydroquinone (R01253, EC 1.5.5.2). Catalysed by RHH-type transcriptional regulator, proline utilization regulon repressor / proline dehydrogenase / delta 1-pyrroline-5-carboxylate dehydrogenase: putA (BBN53_07950).
ATP + Glycerol <=> ADP + sn-Glycerol 3-phosphate (R00847, EC 2.7.1.30). Catalysed by glycerol kinase: BBN53_02230.
Links Glycerol and Glycerone. Glycerol + NAD+ <=> Glycerone + NADH + H+ (R01034, EC 1.1.1.6). Catalysed by glycerol dehydrogenase: BBN53_18295.
Links D-Glyceraldehyde and D-Glycerate. D-Glyceraldehyde + NAD+ + H2O <=> D-Glycerate + NADH + H+ (R01752, EC 1.2.1.3). Catalysed by aldehyde dehydrogenase (NAD+): BBN53_00255, BBN53_09670.
CDP-diacylglycerol <=> Phosphatidylserine. CDP-diacylglycerol + L-Serine <=> CMP + Phosphatidylserine (R01800, EC 2.7.8.8). Catalysed by CDP-diacylglycerol---serine O-phosphatidyltransferase: BBN53_16400.
Phosphatidylserine <=> Phosphatidylethanolamine. Phosphatidylserine <=> Phosphatidylethanolamine + CO2 (R02055, EC 4.1.1.65). Catalysed by phosphatidylserine decarboxylase: BBN53_10360.
Phosphatidate <=> CDP-diacylglycerol. CTP + Phosphatidate <=> Diphosphate + CDP-diacylglycerol (R01799, EC 2.7.7.41). Catalysed by phosphatidate cytidylyltransferase: BBN53_09055.
Phosphatidate <=> 1-Acyl-sn-glycerol 3-phosphate. Phosphatidate + CoA <=> 1-Acyl-sn-glycerol 3-phosphate + Acyl-CoA (R02241, EC 2.3.1.51). Catalysed by 1-acyl-sn-glycerol-3-phosphate acyltransferase: BBN53_02460, BBN53_03915.
Phosphatidylcholine <=> 1,2-Diacyl-sn-glycerol. Phosphatidylcholine + H2O <=> 1,2-Diacyl-sn-glycerol + Choline phosphate (R01312, EC 3.1.4.3). Catalysed by phospholipase C: BBN53_05775.
1,2-Diacyl-sn-glycerol <=> Phosphatidate. ATP + 1,2-Diacyl-sn-glycerol <=> ADP + Phosphatidate (R02240, EC 2.7.1.107). Catalysed by diacylglycerol kinase (ATP): BBN53_17835.
Phosphatidylcholine <=> (9Z,12Z,15Z)-Octadecatrienoic acid. Phosphatidylcholine + H2O <=> 2-Acyl-sn-glycero-3-phosphocholine + (9Z,12Z,15Z)-Octadecatrienoic acid (R07860, EC 3.1.1.32). Catalysed by cGAMP-activated phospholipase: BBN53_00090.
Phosphatidylethanolamine <=> 1,2-Diacyl-sn-glycerol. Phosphatidylethanolamine + H2O <=> 1,2-Diacyl-sn-glycerol + Ethanolamine phosphate (R02052, EC 3.1.4.3). Catalysed by phospholipase C: BBN53_05775.
ADP <=> ATP. ATP + NDP <=> ADP + Nucleoside triphosphate (R00331, EC 2.7.4.6). Catalysed by nucleoside-diphosphate kinase: BBN53_05340.
L-Glutamate 5-semialdehyde <=> L-Glutamyl 5-phosphate. L-Glutamate 5-semialdehyde + Orthophosphate + NADP+ <=> L-Glutamyl 5-phosphate + NADPH + H+ (R03313, EC 1.2.1.41). Catalysed by glutamate-5-semialdehyde dehydrogenase: BBN53_04980.
N-Acetyl-L-glutamate 5-semialdehyde <=> N-Acetyl-L-glutamate 5-phosphate. N-Acetyl-L-glutamate 5-semialdehyde + Orthophosphate + NADP+ <=> N-Acetyl-L-glutamate 5-phosphate + NADPH + H+ (R03443, EC 1.2.1.38). Catalysed by N-acetyl-gamma-glutamyl-phosphate reductase: BBN53_02715, BBN53_04585.
S-Adenosylmethioninamine + Putrescine <=> Spermidine. S-Adenosylmethioninamine + Putrescine <=> 5'-Methylthioadenosine + Spermidine (R01920, EC 2.5.1.16). Catalysed by spermidine synthase: BBN53_09805.
L-Ornithine <=> L-Proline. L-Ornithine <=> L-Proline + Ammonia (R00671, EC 4.3.1.12). Catalysed by ornithine cyclodeaminase: BBN53_18480.
sn-Glycerol 3-phosphate <=> Glycerone phosphate. sn-Glycerol 3-phosphate + NAD+ <=> Glycerone phosphate + NADH + H+ (R00842, EC 1.1.1.94). Catalysed by glycerol-3-phosphate dehydrogenase (NAD(P)+): BBN53_19320.
sn-Glycerol 3-phosphate <=> Glycerone phosphate. sn-Glycerol 3-phosphate + NADP+ <=> Glycerone phosphate + NADPH + H+ (R00844, EC 1.1.1.94). Catalysed by glycerol-3-phosphate dehydrogenase (NAD(P)+): BBN53_19320.
sn-Glycerol 3-phosphate <=> Glycerone phosphate. sn-Glycerol 3-phosphate + FAD <=> Glycerone phosphate + FADH2 (R00848, EC 1.1.5.3). Catalysed by glycerol-3-phosphate dehydrogenase: BBN53_11120.
sn-Glycerol 3-phosphate <=> 1-Acyl-sn-glycerol 3-phosphate. Acyl phosphate + sn-Glycerol 3-phosphate <=> 1-Acyl-sn-glycerol 3-phosphate + Orthophosphate (R12241, EC 2.3.1.275). Catalysed by acyl phosphate:glycerol-3-phosphate acyltransferase: BBN53_10940.
D-Ribulose 5-phosphate <=> D-Xylulose 5-phosphate (R01529, EC 5.1.3.1). Catalysed by ribulose-phosphate 3-epimerase: BBN53_01360.
2-Polyprenyl-6-methoxyphenol <=> 2-Polyprenyl-6-methoxy-1,4-benzoquinone. 2-Polyprenyl-6-methoxyphenol + Oxygen <=> 2-Polyprenyl-6-methoxy-1,4-benzoquinone + H2O (R08773, EC 1.14.13.-). Catalysed by 2-octaprenyl-6-methoxyphenol hydroxylase: BBN53_17025.
2-Polyprenyl-6-methoxy-1,4-benzoquinone <=> 2-Polyprenyl-3-methyl-6-methoxy-1,4-benzoquinone. 2-Polyprenyl-6-methoxy-1,4-benzoquinone + S-Adenosyl-L-methionine <=> 2-Polyprenyl-3-methyl-6-methoxy-1,4-benzoquinone + S-Adenosyl-L-homocysteine (R08774). Catalysed by demethylmenaquinone methyltransferase / 2-methoxy-6-polyprenyl-1,4-benzoquinol methylase: BBN53_02040.
2-Polyprenyl-3-methyl-6-methoxy-1,4-benzoquinone <=> 2-Polyprenyl-3-methyl-5-hydroxy-6-methoxy-1,4-benzoquinone. 2-Polyprenyl-3-methyl-6-methoxy-1,4-benzoquinone + Reduced acceptor + Oxygen <=> 2-Polyprenyl-3-methyl-5-hydroxy-6-methoxy-1,4-benzoquinone + Acceptor + H2O (R08775, EC 1.14.13.-). Catalysed by 3-demethoxyubiquinol 3-hydroxylase: BBN53_18200.
D-Fructose 1,6-bisphosphate <=> Glycerone phosphate + D-Glyceraldehyde 3-phosphate (R01068, EC 4.1.2.13). Catalysed by fructose-bisphosphate aldolase, class II: BBN53_14135.
D-Glyceraldehyde 3-phosphate <=> Glycerone phosphate (R01015, EC 5.3.1.1). Catalysed by triosephosphate isomerase (TIM): BBN53_16345.
D-Glyceraldehyde 3-phosphate <=> 3-Phospho-D-glyceroyl phosphate. D-Glyceraldehyde 3-phosphate + Orthophosphate + NAD+ <=> 3-Phospho-D-glyceroyl phosphate + NADH + H+ (R01061, EC 1.2.1.12). Catalysed by glyceraldehyde 3-phosphate dehydrogenase (phosphorylating): BBN53_14355.
D-Glyceraldehyde 3-phosphate + D-Fructose 6-phosphate <=> D-Erythrose 4-phosphate + D-Xylulose 5-phosphate. D-Fructose 6-phosphate + D-Glyceraldehyde 3-phosphate <=> D-Erythrose 4-phosphate + D-Xylulose 5-phosphate (R01067, EC 2.2.1.1). Catalysed by transketolase: BBN53_14360.
D-Glyceraldehyde 3-phosphate + Sedoheptulose 7-phosphate <=> D-Xylulose 5-phosphate + D-Ribose 5-phosphate. Sedoheptulose 7-phosphate + D-Glyceraldehyde 3-phosphate <=> D-Ribose 5-phosphate + D-Xylulose 5-phosphate (R01641, EC 2.2.1.1). Catalysed by transketolase: BBN53_14360.
D-Ribose 5-phosphate <=> 5-Phospho-alpha-D-ribose 1-diphosphate. ATP + D-Ribose 5-phosphate <=> AMP + 5-Phospho-alpha-D-ribose 1-diphosphate (R01049, EC 2.7.6.1). Catalysed by ribose-phosphate pyrophosphokinase: BBN53_02860, BBN53_18050.
D-Ribose 5-phosphate <=> D-Ribulose 5-phosphate (R01056, EC 5.3.1.6). Catalysed by ribose 5-phosphate isomerase A: BBN53_06995.
D-Glyceraldehyde 3-phosphate + Sedoheptulose 7-phosphate <=> D-Erythrose 4-phosphate + D-Fructose 6-phosphate. Sedoheptulose 7-phosphate + D-Glyceraldehyde 3-phosphate <=> D-Erythrose 4-phosphate + D-Fructose 6-phosphate (R08575, EC 2.2.1.2). Catalysed by transaldolase: BBN53_13975.
D-Fructose 6-phosphate <=> D-Fructose 1,6-bisphosphate. D-Fructose 1,6-bisphosphate + H2O <=> D-Fructose 6-phosphate + Orthophosphate (R00762, EC 3.1.3.11). Catalysed by fructose-1,6-bisphosphatase I: BBN53_07445.
L-2-Aminoadipate <=> 2-Oxoadipate. L-2-Aminoadipate + 2-Oxoglutarate <=> 2-Oxoadipate + L-Glutamate (R01939, EC 2.6.1.39). Catalysed by 2-aminoadipate transaminase: BBN53_19540, BBN53_20055.
2-Oxoadipate <=> Glutaryl-CoA. 2-Oxoadipate + CoA + NAD+ <=> Glutaryl-CoA + CO2 + NADH + H+ (R01933, EC 1.2.1.-). Catalysed by dihydrolipoyl dehydrogenase: BBN53_06335, BBN53_08665, BBN53_10880; 2-oxoglutarate dehydrogenase E2 component (dihydrolipoamide succinyltransferase): BBN53_06330.
Glutaryl-CoA <=> Crotonoyl-CoA. Glutaryl-CoA + Electron-transferring flavoprotein <=> Crotonoyl-CoA + Reduced electron-transferring flavoprotein + CO2 (R02488, EC 1.3.8.6). Catalysed by glutaryl-CoA dehydrogenase: BBN53_14080.
Indole <=> L-Tryptophan. L-Serine + Indole <=> L-Tryptophan + H2O (R00674, EC 4.2.1.20). Catalysed by tryptophan synthase alpha chain: BBN53_05870; tryptophan synthase beta chain: BBN53_05865.
Shikimate <=> 3-Dehydroshikimate. Shikimate + PQQ <=> 3-Dehydroshikimate + PQQH2 (R02415, EC 1.1.5.8). Catalysed by quinate dehydrogenase (quinone): BBN53_15570.
L-Arginine <=> Urea + L-Ornithine. L-Arginine + H2O <=> L-Ornithine + Urea (R00551, EC 3.5.3.1). Catalysed by arginase: BBN53_18415.
Urea <=> Urea-1-carboxylate. ATP + Urea + HCO3- <=> ADP + Orthophosphate + Urea-1-carboxylate (R00774, EC 6.3.4.6). Catalysed by urea/guanidine carboxylase: BBN53_15250.
Urea-1-carboxylate <=> CO2. Urea-1-carboxylate + H2O <=> 2 CO2 + 2 Ammonia (R00005, EC 3.5.1.54). Catalysed by allophanate hydrolase: BBN53_15255.
L-Arginine <=> Agmatine. L-Arginine <=> Agmatine + CO2 (R00566, EC 4.1.1.19). Catalysed by arginine decarboxylase: BBN53_18340.
Prephenate <=> 3-(4-Hydroxyphenyl)pyruvate. Prephenate + NAD+ <=> 3-(4-Hydroxyphenyl)pyruvate + CO2 + NADH + H+ (R01728, EC 1.3.1.12). Catalysed by prephenate dehydrogenase: BBN53_06630.
Isocitrate <=> Oxalosuccinate. Isocitrate + NADP+ <=> Oxalosuccinate + NADPH + H+ (R01899, EC 1.1.1.42). Catalysed by isocitrate dehydrogenase: BBN53_10190, BBN53_16665.
Oxalosuccinate <=> 2-Oxoglutarate. Oxalosuccinate <=> 2-Oxoglutarate + CO2 (R00268, EC 1.1.1.42). Catalysed by isocitrate dehydrogenase: BBN53_10190, BBN53_16665.
(S)-Malate <=> Fumarate. (S)-Malate <=> Fumarate + H2O (R01082, EC 4.2.1.2). Catalysed by fumarate hydratase, class I: BBN53_03940; fumarate hydratase subunit alpha: BBN53_13210; fumarate hydratase subunit beta: BBN53_13215; fumarate hydratase, class II: BBN53_04015.
D-Glucose 1-phosphate <=> alpha-D-Glucose 6-phosphate (R00959, EC 5.4.2.2). Catalysed by phosphomannomutase / phosphoglucomutase: BBN53_18145.
alpha-D-Glucose 6-phosphate <=> beta-D-Glucose 6-phosphate (R02739, EC 5.3.1.9). Catalysed by glucose-6-phosphate isomerase: BBN53_18150.
alpha-D-Glucose 6-phosphate <=> beta-D-Fructose 6-phosphate (R02740, EC 5.3.1.9). Catalysed by glucose-6-phosphate isomerase: BBN53_18150.
alpha-D-Glucose 6-phosphate <=> D-Fructose 6-phosphate (R13199, EC 5.3.1.9). Catalysed by glucose-6-phosphate isomerase: BBN53_18150.
D-Glucose 1-phosphate <=> D-Glucose 6-phosphate (R08639, EC 5.4.2.2). Catalysed by phosphomannomutase / phosphoglucomutase: BBN53_18145.
D-Glucono-1,5-lactone <=> D-Gluconic acid. D-Glucono-1,5-lactone + H2O <=> D-Gluconic acid (R01519, EC 3.1.1.17). Catalysed by gluconolactonase: BBN53_13470.
D-Glucose <=> D-Glucono-1,5-lactone. D-Glucose + Ubiquinone <=> D-Glucono-1,5-lactone + Ubiquinol (R06620, EC 1.1.5.2). Catalysed by quinoprotein glucose dehydrogenase: BBN53_02930.
D-Glucose 6-phosphate <=> D-Fructose 6-phosphate (R00771, EC 5.3.1.9). Catalysed by glucose-6-phosphate isomerase: BBN53_18150.
1D-myo-Inositol 3-phosphate <=> myo-Inositol. 1D-myo-Inositol 3-phosphate + H2O <=> myo-Inositol + Orthophosphate (R01187, EC 3.1.3.25). Catalysed by myo-inositol-1(or 4)-monophosphatase: BBN53_03460, BBN53_15650.
L-Homoserine <=> O-Succinyl-L-homoserine. Succinyl-CoA + L-Homoserine <=> CoA + O-Succinyl-L-homoserine (R01777, EC 2.3.1.46). Catalysed by homoserine O-acetyltransferase/O-succinyltransferase: BBN53_01630.
Succinate <=> Succinyl-CoA. ATP + Succinate + CoA <=> ADP + Orthophosphate + Succinyl-CoA (R00405, EC 6.2.1.5). Catalysed by succinyl-CoA synthetase alpha subunit: BBN53_13015; succinyl-CoA synthetase beta subunit: BBN53_13020.
Succinate <=> Fumarate. Quinone + Succinate <=> Hydroquinone + Fumarate (R02164, EC 1.3.5.1). Catalysed by succinate dehydrogenase flavoprotein subunit: BBN53_06275; succinate dehydrogenase iron-sulfur subunit: BBN53_06280; succinate dehydrogenase cytochrome b subunit: BBN53_06265; succinate dehydrogenase membrane anchor subunit: BBN53_06270.
Succinate <=> Succinyl-CoA. Succinyl-CoA + Acetate <=> Acetyl-CoA + Succinate (R10343, EC 2.8.3.18). Catalysed by succinyl-CoA:acetate CoA-transferase: BBN53_04885.
L-Threonine <=> Glycine. L-Threonine <=> Glycine + Acetaldehyde (R00751, EC 4.1.2.48). Catalysed by threonine aldolase: BBN53_06095.
L-Threonine <=> 2-Oxobutanoate. L-Threonine <=> 2-Oxobutanoate + Ammonia (R00996, EC 4.3.1.19). Catalysed by threonine dehydratase: BBN53_01950, BBN53_10015, BBN53_16375.
Penicillin <=> Penicilloic acid. Penicillin + H2O <=> Penicilloic acid (R06363, EC 3.5.2.6). Catalysed by beta-lactamase class A: BBN53_13125.
Fe-coproporphyrin III <=> Coproporphyrin III. Fe-coproporphyrin III + 2 H+ <=> Coproporphyrin III + Fe2+ (R11329, EC 4.99.1.9). Catalysed by protoporphyrin/coproporphyrin ferrochelatase: BBN53_16730.
Aminofructose 6-phosphate <=> Iminoerythrose 4-phosphate. Aminofructose 6-phosphate + D-Ribose 5-phosphate <=> Iminoerythrose 4-phosphate + Sedoheptulose 7-phosphate (R06590, EC 2.2.1.1). Catalysed by transketolase: BBN53_14360.
AMP <=> ADP. ATP + AMP <=> 2 ADP (R00127, EC 2.7.4.3). Catalysed by adenylate kinase: BBN53_07855.
IMP <=> 1-(5'-Phosphoribosyl)-5-formamido-4-imidazolecarboxamide. IMP + H2O <=> 1-(5'-Phosphoribosyl)-5-formamido-4-imidazolecarboxamide (R01127, EC 3.5.4.10). Catalysed by phosphoribosylaminoimidazolecarboxamide formyltransferase / IMP cyclohydrolase: BBN53_17040.
IMP <=> Xanthosine 5'-phosphate. IMP + NAD+ + H2O <=> Xanthosine 5'-phosphate + NADH + H+ (R01130, EC 1.1.1.205). Catalysed by IMP dehydrogenase: BBN53_12160.
Xanthosine 5'-phosphate <=> Xanthosine. Xanthosine 5'-phosphate + H2O <=> Xanthosine + Orthophosphate (R02719, EC 3.1.3.5). Catalysed by 5'-nucleotidase: BBN53_19010; 5'/3'-nucleotidase: BBN53_10935; 5'-nucleotidase / UDP-sugar diphosphatase: BBN53_03660.
L-Asparagine <=> L-Aspartate. L-Asparagine + H2O <=> L-Aspartate + Ammonia (R00485, EC 3.5.1.1). Catalysed by L-asparaginase: BBN53_20695; L-asparaginase / beta-aspartyl-peptidase: BBN53_06135.
Sulfate <=> Adenylyl sulfate. ATP + Sulfate <=> Diphosphate + Adenylyl sulfate (R00529, EC 2.7.7.4). Catalysed by sulfate adenylyltransferase subunit 1: BBN53_06750; sulfate adenylyltransferase subunit 2: BBN53_06745.
L-Asparagine <=> L-Aspartate. ATP + L-Aspartate + L-Glutamine + H2O <=> AMP + Diphosphate + L-Asparagine + L-Glutamate (R00578, EC 6.3.5.4). Catalysed by asparagine synthase (glutamine-hydrolysing): BBN53_18170, BBN53_20200, BBN53_20220, BBN53_20280.
N-Acetylornithine <=> L-Ornithine. N-Acetylornithine + H2O <=> Acetate + L-Ornithine (R00669, EC 3.5.1.16). Catalysed by acetylornithine deacetylase: BBN53_05860, BBN53_16100.
(S)-Lactate <=> Pyruvate. (S)-Lactate + NAD+ <=> Pyruvate + NADH + H+ (R00703, EC 1.1.1.27). Catalysed by L-lactate dehydrogenase: BBN53_01775.
Ethanol <=> Acetaldehyde. Ethanol + NAD+ <=> Acetaldehyde + NADH + H+ (R00754, EC 1.1.1.1). Catalysed by S-(hydroxymethyl)glutathione dehydrogenase / alcohol dehydrogenase: BBN53_00755; alcohol dehydrogenase, propanol-preferring: BBN53_01330, BBN53_18290.
5-Phosphoribosylamine <=> 5-Phospho-alpha-D-ribose 1-diphosphate. 5-Phosphoribosylamine + Diphosphate + L-Glutamate <=> L-Glutamine + 5-Phospho-alpha-D-ribose 1-diphosphate + H2O (R01072, EC 2.4.2.14). Catalysed by amidophosphoribosyltransferase: BBN53_09005.
L-Leucine <=> 4-Methyl-2-oxopentanoate. L-Leucine + 2-Oxoglutarate <=> 4-Methyl-2-oxopentanoate + L-Glutamate (R01090, EC 2.6.1.42). Catalysed by branched-chain amino acid aminotransferase: BBN53_04450.
Butanoyl-CoA <=> Crotonoyl-CoA. Butanoyl-CoA + FAD <=> FADH2 + Crotonoyl-CoA (R01175, EC 1.3.8.7). Catalysed by acyl-CoA dehydrogenase: BBN53_02395, BBN53_08970, BBN53_10125, BBN53_10710, BBN53_13440, BBN53_17435, BBN53_17995.
Apo-[acyl-carrier protein] <=> Acyl-carrier protein. CoA + Apo-[acyl-carrier protein] <=> Adenosine 3',5'-bisphosphate + Acyl-carrier protein (R01625, EC 2.7.8.7). Catalysed by holo-[acyl-carrier protein] synthase: BBN53_14760.
(S)-3-Hydroxybutanoyl-CoA <=> Acetoacetyl-CoA. (S)-3-Hydroxybutanoyl-CoA + NAD+ <=> Acetoacetyl-CoA + NADH + H+ (R01975, EC 1.1.1.35). Catalysed by 3-hydroxyacyl-CoA dehydrogenase / enoyl-CoA hydratase / 3-hydroxybutyryl-CoA epimerase: BBN53_10115, BBN53_15480.
N-Acetylornithine <=> N-Acetyl-L-glutamate 5-semialdehyde. N-Acetylornithine + 2-Oxoglutarate <=> N-Acetyl-L-glutamate 5-semialdehyde + L-Glutamate (R02283, EC 2.6.1.11). Catalysed by acetylornithine/N-succinyldiaminopimelate aminotransferase: BBN53_00320, BBN53_07770.
(S)-3-Hydroxybutanoyl-CoA <=> Crotonoyl-CoA. (S)-3-Hydroxybutanoyl-CoA <=> Crotonoyl-CoA + H2O (R03026, EC 4.2.1.150, 4.2.1.17). Catalysed by enoyl-CoA hydratase: BBN53_01415; short-chain-enoyl-CoA hydratase: BBN53_17985; 3-hydroxyacyl-CoA dehydrogenase / enoyl-CoA hydratase / 3-hydroxybutyryl-CoA epimerase: BBN53_10115, BBN53_15480.
(S)-2-Methylbutanoyl-CoA <=> 2-Methylbut-2-enoyl-CoA. (S)-2-Methylbutanoyl-CoA + Acceptor <=> 2-Methylbut-2-enoyl-CoA + Reduced acceptor (R03172, EC 1.3.8.7). Catalysed by acyl-CoA dehydrogenase: BBN53_02395, BBN53_08970, BBN53_10125, BBN53_10710, BBN53_13440, BBN53_17435, BBN53_17995.
5-Phosphoribosylamine <=> 5'-Phosphoribosylglycinamide. ATP + 5-Phosphoribosylamine + Glycine <=> ADP + Orthophosphate + 5'-Phosphoribosylglycinamide (R04144, EC 6.3.4.13). Catalysed by phosphoribosylamine---glycine ligase: BBN53_07185.
5'-Phosphoribosylglycinamide <=> 5'-Phosphoribosyl-N-formylglycinamide. 10-Formyltetrahydrofolate + 5'-Phosphoribosylglycinamide <=> Tetrahydrofolate + 5'-Phosphoribosyl-N-formylglycinamide (R04325, EC 2.1.2.2). Catalysed by phosphoribosylglycinamide formyltransferase 1: BBN53_12610.
5'-Phosphoribosyl-N-formylglycinamide <=> 2-(Formamido)-N1-(5'-phosphoribosyl)acetamidine. ATP + 5'-Phosphoribosyl-N-formylglycinamide + L-Glutamine + H2O <=> ADP + Orthophosphate + 2-(Formamido)-N1-(5'-phosphoribosyl)acetamidine + L-Glutamate (R04463, EC 6.3.5.3). Catalysed by phosphoribosylformylglycinamidine synthase: BBN53_12255.
2-(Formamido)-N1-(5'-phosphoribosyl)acetamidine <=> Aminoimidazole ribotide. ATP + 2-(Formamido)-N1-(5'-phosphoribosyl)acetamidine <=> ADP + Orthophosphate + Aminoimidazole ribotide (R04208, EC 6.3.3.1). Catalysed by phosphoribosylformylglycinamidine cyclo-ligase: BBN53_03980.
Aminoimidazole ribotide <=> 5-Carboxyamino-1-(5-phospho-D-ribosyl)imidazole. ATP + Aminoimidazole ribotide + HCO3- <=> ADP + Orthophosphate + 5-Carboxyamino-1-(5-phospho-D-ribosyl)imidazole (R07404, EC 6.3.4.18). Catalysed by 5-(carboxyamino)imidazole ribonucleotide synthase: BBN53_14115.
5-Carboxyamino-1-(5-phospho-D-ribosyl)imidazole <=> 1-(5-Phospho-D-ribosyl)-5-amino-4-imidazolecarboxylate (R07405, EC 5.4.99.18). Catalysed by 5-(carboxyamino)imidazole ribonucleotide mutase: BBN53_14120.
1-(5-Phospho-D-ribosyl)-5-amino-4-imidazolecarboxylate <=> 1-(5'-Phosphoribosyl)-5-amino-4-(N-succinocarboxamide)-imidazole. ATP + 1-(5-Phospho-D-ribosyl)-5-amino-4-imidazolecarboxylate + L-Aspartate <=> ADP + Orthophosphate + 1-(5'-Phosphoribosyl)-5-amino-4-(N-succinocarboxamide)-imidazole (R04591, EC 6.3.2.6). Catalysed by phosphoribosylaminoimidazole-succinocarboxamide synthase: BBN53_14130.
1-(5'-Phosphoribosyl)-5-amino-4-(N-succinocarboxamide)-imidazole <=> 1-(5'-Phosphoribosyl)-5-amino-4-imidazolecarboxamide. 1-(5'-Phosphoribosyl)-5-amino-4-(N-succinocarboxamide)-imidazole <=> Fumarate + 1-(5'-Phosphoribosyl)-5-amino-4-imidazolecarboxamide (R04559, EC 4.3.2.2). Catalysed by adenylosuccinate lyase: BBN53_07540.
1-(5'-Phosphoribosyl)-5-amino-4-imidazolecarboxamide <=> 1-(5'-Phosphoribosyl)-5-formamido-4-imidazolecarboxamide. 10-Formyltetrahydrofolate + 1-(5'-Phosphoribosyl)-5-amino-4-imidazolecarboxamide <=> Tetrahydrofolate + 1-(5'-Phosphoribosyl)-5-formamido-4-imidazolecarboxamide (R04560, EC 2.1.2.3). Catalysed by phosphoribosylaminoimidazolecarboxamide formyltransferase / IMP cyclohydrolase: BBN53_17040.
5'-Phosphoribosylglycinamide <=> 5'-Phosphoribosyl-N-formylglycinamide. Formate + ATP + 5'-Phosphoribosylglycinamide <=> ADP + Orthophosphate + 5'-Phosphoribosyl-N-formylglycinamide (R06974, EC 6.3.1.21). Catalysed by phosphoribosylglycinamide formyltransferase 2: BBN53_01895.
(2S,3S)-3-Hydroxy-2-methylbutanoyl-CoA <=> 2-Methylacetoacetyl-CoA. (2S,3S)-3-Hydroxy-2-methylbutanoyl-CoA + NAD+ <=> 2-Methylacetoacetyl-CoA + NADH + H+ (R04203, EC 1.1.1.35). Catalysed by 3-hydroxyacyl-CoA dehydrogenase / enoyl-CoA hydratase / 3-hydroxybutyryl-CoA epimerase: BBN53_10115, BBN53_15480.
(2S,3S)-3-Hydroxy-2-methylbutanoyl-CoA <=> 2-Methylbut-2-enoyl-CoA. (2S,3S)-3-Hydroxy-2-methylbutanoyl-CoA <=> 2-Methylbut-2-enoyl-CoA + H2O (R04204, EC 4.2.1.17). Catalysed by enoyl-CoA hydratase: BBN53_01415; 3-hydroxyacyl-CoA dehydrogenase / enoyl-CoA hydratase / 3-hydroxybutyryl-CoA epimerase: BBN53_10115, BBN53_15480.
2-Octaprenyl-6-methoxy-1,4-benzoquinone <=> 2-Octaprenyl-3-methyl-6-methoxy-1,4-benzoquinone. 2-Octaprenyl-6-methoxy-1,4-benzoquinone + S-Adenosyl-L-methionine <=> 2-Octaprenyl-3-methyl-6-methoxy-1,4-benzoquinone + S-Adenosyl-L-homocysteine (R04990). Catalysed by demethylmenaquinone methyltransferase / 2-methoxy-6-polyprenyl-1,4-benzoquinol methylase: BBN53_02040.
2-Octaprenyl-3-methyl-5-hydroxy-6-methoxy-1,4-benzoquinone <=> Ubiquinone-8. 2-Octaprenyl-3-methyl-5-hydroxy-6-methoxy-1,4-benzoquinone + S-Adenosyl-L-methionine <=> Ubiquinone-8 + S-Adenosyl-L-homocysteine (R05614, EC 2.1.1.64). Catalysed by 2-polyprenyl-6-hydroxyphenyl methylase / 3-demethylubiquinone-9 3-methyltransferase: BBN53_06600.
UDP-glucose <=> D-Glucose 1-phosphate. UTP + D-Glucose 1-phosphate <=> Diphosphate + UDP-glucose (R00289, EC 2.7.7.9). Catalysed by UTP--glucose-1-phosphate uridylyltransferase: BBN53_16985.
Prephytoene diphosphate <=> all-trans-Phytoene + Diphosphate (R07270, EC 2.5.1.32). Catalysed by 15-cis-phytoene synthase: BBN53_15030.
Enzyme N6-(dihydrolipoyl)lysine + NAD+ <=> Enzyme N6-(lipoyl)lysine + NADH + H+ (R07618, EC 1.8.1.4). Catalysed by dihydrolipoyl dehydrogenase: BBN53_06335, BBN53_08665, BBN53_10880.

Other genes on the map:
BBN53_05935: phosphate acyltransferase [K03621; EC 2.3.1.274]
BBN53_05480: peptidase C45 [K19200]
BBN53_06390: peptidase C45 [K19200]
BBN53_11870: hypothetical protein [K19200]
BBN53_17685: hypothetical protein [K19200]

Modules complete in this genome:
Valine/isoleucine biosynthesis, pyruvate => valine / 2-oxobutanoate => isoleucine (M00019)
Shikimate pathway, phosphoenolpyruvate + erythrose-4P => chorismate (M00022)
Tryptophan biosynthesis, chorismate => tryptophan (M00023)
Phenylalanine biosynthesis, chorismate => phenylpyruvate => phenylalanine (M00024)
Histidine biosynthesis, PRPP => histidine (M00026)
Glyoxylate cycle (M00012)
Ubiquinone biosynthesis, prokaryotes, chorismate (+ polyprenyl-PP) => ubiquinol (M00117)
Pantothenate biosynthesis, valine/L-aspartate => pantothenate (M00119)
Threonine biosynthesis, aspartate => homoserine => threonine (M00018)
Heme biosynthesis, plants and bacteria, glutamate => heme (M00121)
Leucine biosynthesis, 2-oxoisovalerate => 2-oxoisocaproate (M00432)
Siroheme biosynthesis, glutamyl-tRNA => siroheme (M00846)
dTDP-L-Rha biosynthesis, Glc-1P => dTDP-L-Rha (M00793)
